Pathway: Butanoate metabolism - Yersinia pestis 91001 (biovar Microtus)
KEGG pathway ypm00650
Organism: Yersinia pestis 91001 (biovar Microtus) (Prokaryotes > Bacteria > Enterobacteria > Yersinia)
Genes are placed on KEGG's reference pathway by orthology. The organism may not use every step.
Class: Metabolism > Carbohydrate metabolism

[GABA (gamma-Aminobutyrate) shunt (module M00027, partly present)]
(1) L-Glutamate => 4-Aminobutanoate. Reaction R00261. No gene is listed for this step.
(2) 4-Aminobutanoate <=> Succinate semialdehyde. 4-Aminobutanoate + 2-Oxoglutarate <=> Succinate semialdehyde + L-Glutamate (R01648, EC 2.6.1.19). Catalysed by 4-aminobutyrate aminotransferase: goaG (YP_2711).
(3) Succinate semialdehyde => Succinate. Succinate semialdehyde + NAD+ + H2O <=> Succinate + NADH + H+ (R00713, EC 1.2.1.16). Catalysed by succinate-semialdehyde dehydrogenase / glutarate-semialdehyde dehydrogenase: gabD1 (YP_1301). Alternatively: Succinate semialdehyde + NADP+ + H2O <=> Succinate + NADPH + H+ (R00714, EC 1.2.1.16, 1.2.1.79). Catalysed by succinate-semialdehyde dehydrogenase / glutarate-semialdehyde dehydrogenase: gabD1.

[Further reactions]
- Acetoacetyl-CoA + Acetyl-CoA => (S)-3-Hydroxy-3-methylglutaryl-CoA. (S)-3-Hydroxy-3-methylglutaryl-CoA + CoA <=> Acetyl-CoA + H2O + Acetoacetyl-CoA (R01978, EC 2.3.3.10). Catalysed by hydroxymethylglutaryl-CoA synthase: pksG (YP_1349).
- Succinate <=> Fumarate. Quinone + Succinate <=> Hydroquinone + Fumarate (R02164, EC 1.3.5.1). Catalysed by succinate dehydrogenase flavoprotein subunit: sdhA (YP_1045); succinate dehydrogenase iron-sulfur subunit: sdhB (YP_1044); succinate dehydrogenase cytochrome b subunit: sdhC (YP_1047); succinate dehydrogenase membrane anchor subunit: sdhD (YP_1046); succinate dehydrogenase flavoprotein subunit: frdA (YP_0515); succinate dehydrogenase iron-sulfur subunit: frdB (YP_0514); succinate dehydrogenase subunit C: frdC (YP_0513); succinate dehydrogenase subunit D: frdD (YP_0512).
- (R)-Malate <=> Pyruvate. (R)-Malate + NAD+ <=> Pyruvate + CO2 + NADH + H+ (R00215, EC 1.1.1.83). Catalysed by tartrate dehydrogenase/decarboxylase / D-malate dehydrogenase: leuB1 (YP_2311).
- Pyruvate => Acetyl-CoA. Acetyl-CoA + Formate <=> CoA + Pyruvate (R00212, EC 2.3.1.54). Catalysed by formate C-acetyltransferase: pflB (YP_1210).
- Pyruvate => (S)-2-Acetolactate. (S)-2-Acetolactate + CO2 <=> 2 Pyruvate (R00226, EC 2.2.1.6). Catalysed by acetolactate synthase I/II/III large subunit: ilvI (YP_3646), ilvG (YP_3147), ilvB2 (YP_2079); acetolactate synthase I/III small subunit: ilvH (YP_3647), ilvN (YP_2080); acetolactate synthase II small subunit: ilvM (YP_3148).
- Pyruvate => Acetyl-CoA. 2 Reduced ferredoxin + Acetyl-CoA + CO2 + 2 H+ <=> 2 Oxidized ferredoxin + Pyruvate + CoA (R01196, EC 1.2.7.1). Catalysed by pyruvate-ferredoxin/flavodoxin oxidoreductase: nifJ (YP_2120).
- Butanal => Butanoyl-CoA. Butanal + CoA + NAD+ <=> Butanoyl-CoA + NADH + H+ (R01172, EC 1.2.1.10). Catalysed by acetaldehyde dehydrogenase / alcohol dehydrogenase: adhE (YP_1976).
- Crotonoyl-CoA => Butanoyl-CoA. Butanoyl-CoA + NAD+ <=> Crotonoyl-CoA + NADH + H+ (R01171, EC 1.3.1.44). Catalysed by enoyl-[acyl-carrier protein] reductase / trans-2-enoyl-CoA reductase (NAD+): YP_4011.
- Crotonoyl-CoA <=> (S)-3-Hydroxybutanoyl-CoA. (S)-3-Hydroxybutanoyl-CoA <=> Crotonoyl-CoA + H2O (R03026, EC 4.2.1.17). Catalysed by 3-hydroxyacyl-CoA dehydrogenase / enoyl-CoA hydratase / 3-hydroxybutyryl-CoA epimerase: faoA (YP_2417); 3-hydroxyacyl-CoA dehydrogenase / enoyl-CoA hydratase / 3-hydroxybutyryl-CoA epimerase / enoyl-CoA isomerase: fadB (YP_3282).
- (S)-3-Hydroxybutanoyl-CoA <=> Acetoacetyl-CoA. (S)-3-Hydroxybutanoyl-CoA + NAD+ <=> Acetoacetyl-CoA + NADH + H+ (R01975, EC 1.1.1.35). Catalysed by 3-hydroxyacyl-CoA dehydrogenase / enoyl-CoA hydratase / 3-hydroxybutyryl-CoA epimerase: faoA; 3-hydroxyacyl-CoA dehydrogenase / enoyl-CoA hydratase / 3-hydroxybutyryl-CoA epimerase / enoyl-CoA isomerase: fadB.
- (S)-3-Hydroxybutanoyl-CoA <=> (R)-3-Hydroxybutanoyl-CoA (R03276, EC 5.1.2.3). Catalysed by 3-hydroxyacyl-CoA dehydrogenase / enoyl-CoA hydratase / 3-hydroxybutyryl-CoA epimerase: faoA; 3-hydroxyacyl-CoA dehydrogenase / enoyl-CoA hydratase / 3-hydroxybutyryl-CoA epimerase / enoyl-CoA isomerase: fadB.
